One subsystem of 204.182 (emmamglass/ProbioticsAndWomensHealth), a genome-scale metabolic model of Campylobacter showae: 6 reactions and 3 genes.
The model file names no subsystems; reactions are grouped by the subsystem or pathway that their identifiers have in BiGG, VMH, KEGG or MetaCyc, so a group may be only a fragment of its pathway.
Identifiers like fam:OYT1_ch0909 are KEGG genes, often of other species, which seem to stand in for this genome's matching genes.

- 4-Chlorocatechol + O2 -> 5-Chloro-2-hydroxymuconic semialdehyde + H+ in the cytosol. rxn03706 (EC 1.13.11.2), encoded by fam:OYT1_ch0909.
- trans-4-Carboxymethylenebut-2-en-4-olide + H2O <-> Maleylacetate + H+ in the cytosol. 4-carboxymethylenebut-2-en-4-olide lactonohydrolase (EC 3.1.1.45), encoded by llu:AKJ09_01258 or xba:C7S18_18470.
- 4-Carboxymethylenebut-2-en-4-olide + H2O <-> H+ + Maleylacetate in the cytosol. 4-Carboxymethylenebut-2-en-4-olide lactonohydrolase (EC 3.1.1.45), encoded by llu:AKJ09_01258 or xba:C7S18_18470.
- 2,5-Dichloro-carboxymethylenebut-2-en-4-olide + H2O -> 2,5-Dichloro-4-oxohex-2-enedioate + H+ in the cytosol. 4-carboxymethylenebut-2-en-4-olide lactonohydrolase (EC 3.1.1.45), encoded by llu:AKJ09_01258 or xba:C7S18_18470.
- 2,3,5-Trichlorodienelactone + H2O -> 2,3,5-Trichloromaleylacetate + H+ in the cytosol. 2,3,5-trichlorodienelactone lactonohydrolase (EC 3.1.1.45), encoded by llu:AKJ09_01258 or xba:C7S18_18470.
- Protoanemonin + H2O <-> cis-Acetylacrylate + H+ in the cytosol. Protoanemonin lactonohydrolase (EC 3.1.1.45), encoded by llu:AKJ09_01258 or xba:C7S18_18470.

Genes: fam:OYT1_ch0909, llu:AKJ09_01258, xba:C7S18_18470

Subsystem: Chlorocyclohexane and chlorobenzene degradation